One subsystem of blankName (saracardoso/Metabolic_Models), a genome-scale metabolic model of Homo sapiens: 169 reactions and 205 genes (part 1 of 2).

1. MAR01084, EC 2.3.2.2
   H+ + leukotriene C4 → 5-L-gamma-glutamyl + LTD4  (extracellular)
   Genes: GGT5 or GGT1 or GGTLC2 or GGT7 or GGT2P or GGTLC1 or GGT6
   Evidence: PMID 6122208 Closed in the default model.

2. MAR01085, EC 3.4.13.19
   H2O + LTD4 → glycine + leukotriene E4  (extracellular)
   Genes: DPEP1 or DPEP3 or DPEP2
   Evidence: PMID 3563417, 6293969 Closed in the default model.

3. MAR01088, EC 2.3.1.-
   CoA + H+ + N-acetyl-LTE4 ⇌ acetyl-CoA + leukotriene E4  (cytosol)
   Genes: ZDHHC6 or HHAT or LPCAT2 or NAT14 or SH3GLB1 or ZDHHC8 or PNPLA3 or NAA10 or PORCN or ZDHHC15 or PLA2G15 or ZDHHC2 or YKT6 or NAT9 or NAA40 or LPCAT3 or NAA50 or NAA60 or LPGAT1 or MBOAT7 or PLAAT2 or NAT10 or ZDHHC4 or ESCO1 or MBOAT2 or NAT8 or LIPT1 or LPCAT1 or ZDHHC7 or ZDHHC5 or ZDHHC1 or ZDHHC12 or ZDHHC3 or ZDHHC19 or NAT16 or ZDHHC16 or ESCO2 or MBOAT1 or LCLAT1 or NAA20 or ZDHHC24 or ZDHHC14 or ZDHHC21 or LPCAT4 or ZDHHC13 or ZDHHC22 or MBOAT4 or ZDHHC20 or DGAT2L6 or ZDHHC23 or SATL1 or ZDHHC17 or ZDHHC9 or ZDHHC11 or GLYATL3 or ZDHHC18 or ZDHHC11B or NAA80
   Evidence: PMID 9870464, 9755286, 10833489, 9526099

4. MAR01087
   H+ + leukotriene E4 → 11-trans-LTE4  (cytosol)

5. MAR01091, EC 2.3.1.-
   CoA + H+ + N-acetyl-LTE4 ⇌ acetyl-CoA + leukotriene E4  (nucleus)
   Genes: ZDHHC6 or HHAT or LPCAT2 or NAT14 or SH3GLB1 or ZDHHC8 or PNPLA3 or NAA10 or PORCN or ZDHHC15 or PLA2G15 or ZDHHC2 or YKT6 or NAT9 or NAA40 or LPCAT3 or NAA50 or NAA60 or LPGAT1 or MBOAT7 or PLAAT2 or NAT10 or ZDHHC4 or ESCO1 or MBOAT2 or NAT8 or LIPT1 or LPCAT1 or ZDHHC7 or ZDHHC5 or ZDHHC1 or ZDHHC12 or ZDHHC3 or ZDHHC19 or NAT16 or ZDHHC16 or ESCO2 or MBOAT1 or LCLAT1 or NAA20 or ZDHHC24 or ZDHHC14 or ZDHHC21 or LPCAT4 or ZDHHC13 or ZDHHC22 or MBOAT4 or ZDHHC20 or DGAT2L6 or ZDHHC23 or SATL1 or ZDHHC17 or ZDHHC9 or ZDHHC11 or GLYATL3 or ZDHHC18 or ZDHHC11B or NAA80
   Evidence: PMID 9870464, 9755286, 10833489, 9526099

6. MAR01093, EC 1.13.11.31, 1.13.11.34
   5,6-epoxytetraene + H2O + NADP+ ⇌ H+ + leukotriene A4 + NADPH + O2  (cytosol)
   Genes: ALOX5 or ALOX12
   Evidence: PMID 10224163, 9870464, 11323741

7. MAR01080, EC 3.3.2.6, 3.4.11.6
   H2O + leukotriene A4 → leukotriene B4  (cytosol)
   Genes: LTA4H or RNPEP
   Evidence: PMID 6490615, 2995393

8. MAR01100, EC 1.1.1.184
   leukotriene B4 + NAD+ → 12-keto-LTB4 + H+ + NADH  (cytosol)
   Genes: DHRS4 or CBR1 or CBR3
   Evidence: PMID 9862787, 11368003, 9799565

9. MAR01107, EC 1.14.13.30
   12-keto-LTB4 + H+ + NADPH + O2 → 12-oxo-20-hydroxy-LTB4 + H2O + NADP+  (cytosol)
   Genes: CYP4F11 or CYP4F22 or CYP4F2 or CYP4F8 or CYP4F3
   Evidence: PMID 9799565, 9862787, 11368003

10. MAR01109, EC 1.14.13.30
   12-oxo-20-hydroxy-LTB4 + H+ + NADPH + O2 → 12-oxo-20-dihydroxy-LTB4 + H2O + NADP+  (cytosol)
   Genes: CYP4F11 or CYP4F22 or CYP4F2 or CYP4F8 or CYP4F3
   Evidence: PMID 9799565, 9862787, 11368003

11. MAR01111, EC 1.14.13.30
   12-oxo-20-dihydroxy-LTB4 + H+ + NADPH + O2 → 12-oxo-20-trihydroxy-LTB4 + H2O + NADP+  (cytosol)
   Genes: CYP4F11 or CYP4F22 or CYP4F2 or CYP4F8 or CYP4F3
   Evidence: PMID 9799565, 9862787, 11368003

12. MAR01114
   12-oxo-20-carboxy-LTB4 + H+ + H2O ⇌ 12-oxo-20-trihydroxy-LTB4  (cytosol)
   Evidence: PMID 9799565, 9862787, 11368003

13. MAR01113
   12,20-dioxo-LTB4 + H2O ⇌ 12-oxo-20-dihydroxy-LTB4  (cytosol)
   Evidence: PMID 9799565, 9862787, 11368003

14. MAR01119, EC 2.5.1.18
   12-keto-LTB4 + GSH ⇌ 12-oxo-c-LTB3  (cytosol)
   Genes: MGST1 or GSTO2 or GSTP1 or MGST2 or GSTT2 or GSTZ1 or GSTT2B or GSTM1 or GSTM5 or GSTM3 or MGST3 or PTGES or GSTO1 or HPGDS or GSTM4 or GSTA4 or GSTA3 or GSTA5 or GSTK1 or GSTM2 or GSTA1 or GSTA2
   Evidence: PMID 8244977

15. MAR01123, EC 1.1.1.184
   10,11-dihydro-12R-hydroxy-LTC4 + NADP+ ⇌ 12-oxo-c-LTB3 + H+ + NADPH  (cytosol)
   Genes: DHRS4 or CBR1 or CBR3
   Evidence: PMID 8244977

16. MAR01228, EC 1.3.1.-
   12-keto-LTB4 + H+ + NADH → 10,11-dihydro-12-oxo-LTB4 + NAD+  (cytosol)
   Genes: PTGR1 or HSD17B12 or TECRL
   Evidence: PMID 9862787, 8244977

17. MAR01231, EC 1.1.1.184
   10,11-dihydro-12-oxo-LTB4 + H+ + NADPH → 10,11-dihydro-LTB4 + NADP+  (cytosol)
   Genes: DHRS4 or CBR1 or CBR3
   Evidence: PMID 9862787, 8244977

18. MAR01234, EC 1.14.13.30
   10,11-dihydro-LTB4 + H+ + NADPH + O2 → 20-OH-10,11-dihydro-LTB4 + H2O + NADP+  (cytosol)
   Genes: CYP4F11 or CYP4F22 or CYP4F2 or CYP4F8 or CYP4F3
   Evidence: PMID 9862787, 8244977

19. MAR01236, EC 1.14.13.30
   20-OH-10,11-dihydro-LTB4 + H+ + NADPH + O2 → 10,11-dihydro-20-dihydroxy-LTB4 + H2O + NADP+  (cytosol)
   Genes: CYP4F11 or CYP4F22 or CYP4F2 or CYP4F8 or CYP4F3
   Evidence: PMID 9862787, 8244977

20. MAR01238, EC 1.14.13.30
   10,11-dihydro-20-dihydroxy-LTB4 + H+ + NADPH + O2 → 10,11-dihydro-20-trihydroxy-LTB4 + H2O + NADP+  (cytosol)
   Genes: CYP4F11 or CYP4F22 or CYP4F2 or CYP4F8 or CYP4F3
   Evidence: PMID 9862787, 8244977

21. MAR01241
   10,11-dihydro-20-trihydroxy-LTB4 ⇌ 20-COOH-10,11-dihydro-LTB4 + H+ + H2O  (cytosol)

22. MAR01244, EC 1.1.1.184
   20-COOH-10,11-dihydro-LTB4 + NADP+ → 20-COOH-LTB4 + H+ + NADPH  (cytosol)
   Genes: DHRS4 or CBR1 or CBR3
   Evidence: PMID 9862787, 8847485

23. MAR01132, EC 1.2.1.3
   20-COOH-LTB4 + 2 H+ + NADH ⇌ 20-oxo-LTB4 + H2O + NAD+  (cytosol)
   Genes: ALDH3A2 or ALDH2 or ALDH1B1 or ALDH9A1 or ALDH7A1
   Evidence: PMID 9799565, 9862787, 11368003

24. MAR01129, EC 1.1.1.1
   20-OH-LTB4 + NAD+ ⇌ 20-oxo-LTB4 + H+ + NADH  (cytosol)
   Genes: ADHFE1 or ADH6 or ADH1A or ADH7 or ADH1B or ADH5 or ADH4 or ADH1C
   Evidence: PMID 9862787, 11368003, 9799565

25. MAR01248, EC 6.2.1.3
   20-COOH-LTB4 + ATP + CoA → 20-CoA-20-oxo-LTB4 + AMP + PPi  (cytosol)
   Genes: ACSL4 or ACSBG1 or ACSL3 or ACSBG2 or SLC27A2 or ACSL1 or ACSL6 or ACSL5 or MEIKIN
   Evidence: PMID 9784915 Closed in the default model.

26. MAR01280, EC 1.1.1.184
   10,11-dihydro-12-epi-LTB4 + NADP+ ⇌ 10,11-dihydro-12-oxo-LTB4 + H+ + NADPH  (cytosol)
   Genes: DHRS4 or CBR1 or CBR3

27. MAR01126, EC 1.14.13.30
   H+ + leukotriene B4 + NADPH + O2 → 20-OH-LTB4 + H2O + NADP+  (cytosol)
   Genes: CYP4F11 or CYP4F22 or CYP4F2 or CYP4F8 or CYP4F3 Closed in the default model.

28. MAR01137, EC 1.14.13.30
   20-OH-LTB4 + H+ + NADPH + O2 → 20-dihydroxy-LTB4 + H2O + NADP+  (cytosol)
   Genes: CYP4F11 or CYP4F22 or CYP4F2 or CYP4F8 or CYP4F3
   Evidence: PMID 9799565, 9862787, 11368003

29. MAR01139, EC 1.14.13.30
   20-dihydroxy-LTB4 + H+ + NADPH + O2 → 20-trihydroxy-LTB4 + H2O + NADP+  (cytosol)
   Genes: CYP4F11 or CYP4F22 or CYP4F2 or CYP4F8 or CYP4F3
   Evidence: PMID 9799565, 9862787, 11368003

30. MAR01081, EC 4.4.1.20
   GSH + leukotriene A4 → leukotriene C4  (cytosol)
   Genes: LTC4S
   Evidence: PMID 8052639, 7937884

31. MAR04796, EC 2.3.2.2
   H2O + leukotriene C4 → glutamate + LTD4  (cytosol)
   Genes: GGT5 or GGT1 or GGTLC2 or GGT7 or GGT2P or GGT6 or GGTLC3
   Evidence: PMID 1968061 Closed in the default model.

32. MAR01092
   H2O + leukotriene A4 → 12-epi-LTB4  (cytosol)

33. MAR01096, EC 1.13.11.31, 1.13.11.34
   H+ + leukotriene A4 + NADPH + O2 → 5,6-epoxytetraene + H2O + NADP+  (nucleus)
   Genes: ALOX5 or ALOX12
   Evidence: PMID 10224163, 9870464, 11323741 Closed in the default model.

34. MAR01098, EC 1.1.1.-
   13,14-dihydro-15-oxo-lipoxin A4 + NADP+ ⇌ 15-oxo-lipoxin A4 + H+ + NADPH  (cytosol)
   Genes: HSD17B14 or HSD3B7 or DHRS2 or HTATIP2 or RDH10 or MDH1B or RDH12 or CBR4 or CTBP1 or RDH13 or BDH2 or HSD11B1L or SDR9C7 or SDR16C5 or HSD11B2 or SDR42E2 or SDR42E1 or WWOX or AKR1C1 or ADH5 or AKR1B10 or HSD17B11 or AKR1C4 or HSD17B8 or AKR1B15 or RDH14
   Evidence: PMID 10837478

35. MAR01097, EC 1.1.1.141
   15-oxo-lipoxin A4 + H+ + NADH ⇌ lipoxin A4 + NAD+  (cytosol)
   Genes: HPGD

36. MAR01099, EC 1.1.1.141
   13,14-dihydro-15-oxo-lipoxin A4 + H+ + NADPH ⇌ 13,14-dihydro-lipoxin A4 + NADP+  (cytosol)
   Genes: HPGD

37. MAR01101, EC 1.1.1.184
   leukotriene B4 + NAD+ → 12-keto-LTB4 + H+ + NADH  (mitochondria)
   Genes: DHRS4 or CBR1 or CBR3
   Evidence: PMID 9862787, 11368003, 9799565

38. MAR01120, EC 2.5.1.18
   12-keto-LTB4 + GSH ⇌ 12-oxo-c-LTB3  (mitochondria)
   Genes: MGST1 or GSTO2 or GSTP1 or MGST2 or GSTT2 or GSTZ1 or GSTT2B or GSTM1 or GSTM5 or GSTM3 or MGST3 or PTGES or GSTO1 or HPGDS or GSTM4 or GSTA4 or GSTA3 or GSTA5 or GSTK1 or GSTM2 or GSTA1 or GSTA2
   Evidence: PMID 8244977

39. MAR01124, EC 1.1.1.184
   10,11-dihydro-12R-hydroxy-LTC4 + NADP+ ⇌ 12-oxo-c-LTB3 + H+ + NADPH  (mitochondria)
   Genes: DHRS4 or CBR1 or CBR3
   Evidence: PMID 8244977

40. MAR01229, EC 1.3.1.-
   12-keto-LTB4 + H+ + NADH → 10,11-dihydro-12-oxo-LTB4 + NAD+  (mitochondria)
   Genes: PTGR1 or HSD17B12 or TECRL
   Evidence: PMID 9862787, 8244977

41. MAR01232, EC 1.1.1.184
   10,11-dihydro-12-oxo-LTB4 + H+ + NADPH → 10,11-dihydro-LTB4 + NADP+  (mitochondria)
   Genes: DHRS4 or CBR1 or CBR3
   Evidence: PMID 9862787, 8244977

42. MAR01264, EC 6.2.1.3
   10,11-dihydro-LTB4-CoA + AMP + PPi ⇌ 10,11-dihydro-LTB4 + ATP + CoA  (mitochondria)
   Genes: ACSL4 or ACSBG1 or ACSL3 or ACSBG2 or SLC27A2 or ACSL1 or ACSL6 or ACSL5 or MEIKIN
   Evidence: PMID 9784915

43. MAR01281, EC 1.1.1.184
   10,11-dihydro-12-epi-LTB4 + NADP+ ⇌ 10,11-dihydro-12-oxo-LTB4 + H+ + NADPH  (mitochondria)
   Genes: DHRS4 or CBR1 or CBR3

44. MAR01102, EC 1.1.1.184
   leukotriene B4 + NADP+ → 12-keto-LTB4 + H+ + NADPH  (mitochondria)
   Genes: DHRS4 or CBR1 or CBR3
   Evidence: PMID 7929234, 1326548

45. MAR01103, EC 1.1.1.184
   leukotriene B4 + NAD+ → 12-keto-LTB4 + H+ + NADH  (endoplasmic reticulum)
   Genes: DHRS4 or CBR1 or CBR3
   Evidence: PMID 9862787, 11368003, 9799565

46. MAR01108, EC 1.14.13.30
   12-keto-LTB4 + H+ + NADPH + O2 → 12-oxo-20-hydroxy-LTB4 + H2O + NADP+  (endoplasmic reticulum)
   Genes: CYP4F11 or CYP4F22 or CYP4F2 or CYP4F8 or CYP4F3
   Evidence: PMID 9799565, 9862787, 11368003

47. MAR01110, EC 1.14.13.30
   12-oxo-20-hydroxy-LTB4 + H+ + NADPH + O2 → 12-oxo-20-dihydroxy-LTB4 + H2O + NADP+  (endoplasmic reticulum)
   Genes: CYP4F11 or CYP4F22 or CYP4F2 or CYP4F8 or CYP4F3
   Evidence: PMID 9799565, 9862787, 11368003

48. MAR01112, EC 1.14.13.30
   12-oxo-20-dihydroxy-LTB4 + H+ + NADPH + O2 → 12-oxo-20-trihydroxy-LTB4 + H2O + NADP+  (endoplasmic reticulum)
   Genes: CYP4F11 or CYP4F22 or CYP4F2 or CYP4F8 or CYP4F3
   Evidence: PMID 9799565, 9862787, 11368003

49. MAR01115
   12-oxo-20-carboxy-LTB4 + H+ + H2O ⇌ 12-oxo-20-trihydroxy-LTB4  (endoplasmic reticulum)
   Evidence: PMID 9799565, 9862787, 11368003

50. MAR01121, EC 2.5.1.18
   12-keto-LTB4 + GSH ⇌ 12-oxo-c-LTB3  (endoplasmic reticulum)
   Genes: MGST1 or GSTO2 or GSTP1 or MGST2 or GSTT2 or GSTZ1 or GSTT2B or GSTM1 or GSTM5 or GSTM3 or MGST3 or PTGES or GSTO1 or HPGDS or GSTM4 or GSTA4 or GSTA3 or GSTA5 or GSTK1 or GSTM2 or GSTA1 or GSTA2
   Evidence: PMID 8244977

51. MAR01105, EC 1.1.1.184
   leukotriene B4 + NADP+ → 12-keto-LTB4 + H+ + NADPH  (peroxisome)
   Genes: DHRS4 or CBR1 or CBR3
   Evidence: PMID 7929234, 1326548

52. MAR01122, EC 2.5.1.18
   12-keto-LTB4 + GSH ⇌ 12-oxo-c-LTB3  (peroxisome)
   Genes: MGST1 or GSTO2 or GSTP1 or MGST2 or GSTT2 or GSTZ1 or GSTT2B or GSTM1 or GSTM5 or GSTM3 or MGST3 or PTGES or GSTO1 or HPGDS or GSTM4 or GSTA4 or GSTA3 or GSTA5 or GSTK1 or GSTM2 or GSTA1 or GSTA2
   Evidence: PMID 8244977

53. MAR01125, EC 1.1.1.184
   10,11-dihydro-12R-hydroxy-LTC4 + NADP+ ⇌ 12-oxo-c-LTB3 + H+ + NADPH  (peroxisome)
   Genes: DHRS4 or CBR1 or CBR3
   Evidence: PMID 8244977

54. MAR01230, EC 1.3.1.-
   12-keto-LTB4 + H+ + NADH → 10,11-dihydro-12-oxo-LTB4 + NAD+  (peroxisome)
   Genes: PTGR1 or HSD17B12 or TECRL
   Evidence: PMID 9862787, 8244977

55. MAR01233, EC 1.1.1.184
   10,11-dihydro-12-oxo-LTB4 + H+ + NADPH → 10,11-dihydro-LTB4 + NADP+  (peroxisome)
   Genes: DHRS4 or CBR1 or CBR3
   Evidence: PMID 9862787, 8244977

56. MAR01266, EC 6.2.1.3
   10,11-dihydro-LTB4-CoA + AMP + PPi ⇌ 10,11-dihydro-LTB4 + ATP + CoA  (peroxisome)
   Genes: ACSL4 or ACSBG1 or ACSL3 or ACSBG2 or SLC27A2 or ACSL1 or ACSL6 or ACSL5 or MEIKIN
   Evidence: PMID 9784915

57. MAR01282, EC 1.1.1.184
   10,11-dihydro-12-epi-LTB4 + NADP+ ⇌ 10,11-dihydro-12-oxo-LTB4 + H+ + NADPH  (peroxisome)
   Genes: DHRS4 or CBR1 or CBR3

58. MAR01106, EC 1.1.1.184
   leukotriene B4 + NAD+ → 12-keto-LTB4 + H+ + NADH  (peroxisome)
   Genes: DHRS4 or CBR1 or CBR3
   Evidence: PMID 9862787, 11368003, 9799565

59. MAR01116, EC 1.1.1.184
   12-oxo-10,11-dihydro-20-COOH-LTB4 + NADP+ ⇌ 12-oxo-20-carboxy-LTB4 + H+ + NADPH  (cytosol)
   Genes: DHRS4 or CBR1 or CBR3
   Evidence: PMID 8244977, 9862787

60. MAR01117, EC 1.1.1.184
   12-oxo-10,11-dihydro-20-COOH-LTB4 + NADP+ ⇌ 12-oxo-20-carboxy-LTB4 + H+ + NADPH  (endoplasmic reticulum)
   Genes: DHRS4 or CBR1 or CBR3
   Evidence: PMID 8244977, 9862787

61. MAR01127, EC 1.14.13.30
   H+ + leukotriene B4 + NADPH + O2 → 20-OH-LTB4 + H2O + NADP+  (mitochondria)
   Genes: CYP4F11 or CYP4F22 or CYP4F2 or CYP4F8 or CYP4F3 Closed in the default model.

62. MAR01130, EC 1.1.1.1
   20-OH-LTB4 + NAD+ → 20-oxo-LTB4 + H+ + NADH  (mitochondria)
   Genes: ADHFE1 or ADH6 or ADH1A or ADH7 or ADH1B or ADH5 or ADH4 or ADH1C
   Evidence: PMID 9862787, 11368003, 9799565 Closed in the default model.

63. MAR01128, EC 1.14.13.30
   H+ + leukotriene B4 + NADPH + O2 → 20-OH-LTB4 + H2O + NADP+  (endoplasmic reticulum)
   Genes: CYP4F11 or CYP4F22 or CYP4F2 or CYP4F8 or CYP4F3 Closed in the default model.

64. MAR01131, EC 1.1.1.1
   20-OH-LTB4 + NAD+ → 20-oxo-LTB4 + H+ + NADH  (endoplasmic reticulum)
   Genes: ADHFE1 or ADH6 or ADH1A or ADH7 or ADH1B or ADH5 or ADH4 or ADH1C
   Evidence: PMID 9862787, 11368003, 9799565 Closed in the default model.

65. MAR01138, EC 1.14.13.30
   20-OH-LTB4 + H+ + NADPH + O2 → 20-dihydroxy-LTB4 + H2O + NADP+  (endoplasmic reticulum)
   Genes: CYP4F11 or CYP4F22 or CYP4F2 or CYP4F8 or CYP4F3
   Evidence: PMID 9799565, 9862787, 11368003 Closed in the default model.

66. MAR01136
   20-dihydroxy-LTB4 → 20-oxo-LTB4 + H2O  (endoplasmic reticulum)
   Evidence: PMID 9799565, 9862787, 11368003 Closed in the default model.

67. MAR01140, EC 1.14.13.30
   20-dihydroxy-LTB4 + H+ + NADPH + O2 → 20-trihydroxy-LTB4 + H2O + NADP+  (endoplasmic reticulum)
   Genes: CYP4F11 or CYP4F22 or CYP4F2 or CYP4F8 or CYP4F3
   Evidence: PMID 9799565, 9862787, 11368003 Closed in the default model.

68. MAR01134, EC 1.2.1.3
   20-COOH-LTB4 + 2 H+ + NADH → 20-oxo-LTB4 + H2O + NAD+  (endoplasmic reticulum)
   Genes: ALDH3A2 or ALDH2 or ALDH1B1 or ALDH9A1 or ALDH7A1
   Evidence: PMID 9799565, 9862787, 11368003 Closed in the default model.

69. MAR01142
   20-COOH-LTB4 + H+ + H2O → 20-trihydroxy-LTB4  (endoplasmic reticulum)
   Evidence: PMID 9799565, 9862787, 11368003 Closed in the default model.

70. MAR01146, EC 1.1.1.184
   5-oxo-6-trans-LTB4 + H+ + NADPH ⇌ 6-trans-LTB4 + NADP+  (cytosol)
   Genes: DHRS4 or CBR1 or CBR3
   Evidence: PMID 9694844

71. MAR01147, EC 1.1.1.184
   5-oxo-6-trans-LTB4 + H+ + NADPH ⇌ 6-trans-LTB4 + NADP+  (mitochondria)
   Genes: DHRS4 or CBR1 or CBR3
   Evidence: PMID 9694844

72. MAR01148, EC 1.1.1.184
   5-oxo-6-trans-LTB4 + H+ + NADPH ⇌ 6-trans-LTB4 + NADP+  (peroxisome)
   Genes: DHRS4 or CBR1 or CBR3
   Evidence: PMID 9694844

73. MAR01149
   5-oxo-6-trans-LTB4 + H+ + NADPH ⇌ 6,7-dihydro-5-oxo-LTB4 + NADP+  (cytosol)
   Genes: CYP3A43 or CYP2D6 or CYP3A5 or CYP2C18 or CYP2E1 or CYP2J2 or CYP19A1 or CYP1B1 or CYP2C9 or CYP2C8 or CYP1A1 or CYP1A2 or CYP4B1 or CYP2U1 or CYP3A4 or CYP3A7 or CYP2S1 or CYP4F11 or CYP4Z1 or CYP4F12 or CYP4X1 or CYP4F8 or CYP2B6 or CYP2F1 or CYP2A13 or CYP2A7 or CYP2A6 or CYP3A7-CYP3A51P

74. MAR01153, EC 1.14.14.1
   6,7-dihydro-5-oxo-LTB4 + H+ + NADPH ⇌ 6,7-dihydro-LTB4 + NADP+  (cytosol)
   Genes: CYP3A43 or CYP2D6 or CYP3A5 or CYP2C18 or CYP2E1 or CYP2J2 or CYP19A1 or CYP1B1 or CYP2C9 or CYP2C8 or CYP1A1 or CYP1A2 or CYP4B1 or CYP2U1 or CYP3A4 or CYP3A7 or CYP2C19 or CYP2S1 or CYP4F11 or CYP4Z1 or CYP4F12 or CYP4X1 or CYP4F8 or CYP2B6 or CYP2F1 or CYP2A13 or CYP2A7 or CYP2A6 or CYP3A7-CYP3A51P
   Evidence: PMID 9694844

75. MAR01157, EC 6.2.1.3
   5-oxo-12(R)-hydroxy-eicosa-(8E,10E,14Z)-trienoyl-CoA + AMP + PPi ⇌ 6,7-dihydro-5-oxo-LTB4 + ATP + CoA  (cytosol)
   Genes: ACSL4 or ACSBG1 or ACSL3 or ACSBG2 or SLC27A2 or ACSL1 or ACSL6 or ACSL5 or MEIKIN
   Evidence: PMID 9784915

76. MAR01150
   5-oxo-6-trans-LTB4 + H+ + NADPH ⇌ 6,7-dihydro-5-oxo-LTB4 + NADP+  (mitochondria)
   Genes: CYP3A43 or CYP2D6 or CYP3A5 or CYP2C18 or CYP2E1 or CYP2J2 or CYP19A1 or CYP1B1 or CYP2C9 or CYP2C8 or CYP1A1 or CYP1A2 or CYP4B1 or CYP2U1 or CYP3A4 or CYP3A7 or CYP2S1 or CYP4F11 or CYP4Z1 or CYP4F12 or CYP4X1 or CYP4F8 or CYP2B6 or CYP2F1 or CYP2A13 or CYP2A7 or CYP2A6 or CYP3A7-CYP3A51P

77. MAR01154, EC 1.14.14.1
   6,7-dihydro-5-oxo-LTB4 + H+ + NADPH ⇌ 6,7-dihydro-LTB4 + NADP+  (mitochondria)
   Genes: CYP3A43 or CYP2D6 or CYP3A5 or CYP2C18 or CYP2E1 or CYP2J2 or CYP19A1 or CYP1B1 or CYP2C9 or CYP2C8 or CYP1A1 or CYP1A2 or CYP4B1 or CYP2U1 or CYP3A4 or CYP3A7 or CYP2C19 or CYP2S1 or CYP4F11 or CYP4Z1 or CYP4F12 or CYP4X1 or CYP4F8 or CYP2B6 or CYP2F1 or CYP2A13 or CYP2A7 or CYP2A6 or CYP3A7-CYP3A51P
   Evidence: PMID 9694844

78. MAR01151
   5-oxo-6-trans-LTB4 + H+ + NADPH ⇌ 6,7-dihydro-5-oxo-LTB4 + NADP+  (endoplasmic reticulum)
   Genes: CYP3A43 or CYP2D6 or CYP3A5 or CYP2C18 or CYP2E1 or CYP2J2 or CYP19A1 or CYP1B1 or CYP2C9 or CYP2C8 or CYP1A1 or CYP1A2 or CYP4B1 or CYP2U1 or CYP3A4 or CYP3A7 or CYP2S1 or CYP4F11 or CYP4Z1 or CYP4F12 or CYP4X1 or CYP4F8 or CYP2B6 or CYP2F1 or CYP2A13 or CYP2A7 or CYP2A6 or CYP3A7-CYP3A51P

79. MAR01155, EC 1.14.14.1
   6,7-dihydro-5-oxo-LTB4 + H+ + NADPH ⇌ 6,7-dihydro-LTB4 + NADP+  (endoplasmic reticulum)
   Genes: CYP3A43 or CYP2D6 or CYP3A5 or CYP2C18 or CYP2E1 or CYP2J2 or CYP19A1 or CYP1B1 or CYP2C9 or CYP2C8 or CYP1A1 or CYP1A2 or CYP4B1 or CYP2U1 or CYP3A4 or CYP3A7 or CYP2C19 or CYP2S1 or CYP4F11 or CYP4Z1 or CYP4F12 or CYP4X1 or CYP4F8 or CYP2B6 or CYP2F1 or CYP2A13 or CYP2A7 or CYP2A6 or CYP3A7-CYP3A51P
   Evidence: PMID 9694844

80. MAR01159, EC 6.2.1.3
   5-oxo-12(R)-hydroxy-eicosa-(8E,10E,14Z)-trienoyl-CoA + AMP + PPi ⇌ 6,7-dihydro-5-oxo-LTB4 + ATP + CoA  (endoplasmic reticulum)
   Genes: ACSL4 or ACSBG1 or ACSL3 or ACSBG2 or SLC27A2 or ACSL1 or ACSL6 or ACSL5 or MEIKIN
   Evidence: PMID 9784915

81. MAR01152
   5-oxo-6-trans-LTB4 + H+ + NADPH ⇌ 6,7-dihydro-5-oxo-LTB4 + NADP+  (peroxisome)
   Genes: CYP3A43 or CYP2D6 or CYP3A5 or CYP2C18 or CYP2E1 or CYP2J2 or CYP19A1 or CYP1B1 or CYP2C9 or CYP2C8 or CYP1A1 or CYP1A2 or CYP4B1 or CYP2U1 or CYP3A4 or CYP3A7 or CYP2S1 or CYP4F11 or CYP4Z1 or CYP4F12 or CYP4X1 or CYP4F8 or CYP2B6 or CYP2F1 or CYP2A13 or CYP2A7 or CYP2A6 or CYP3A7-CYP3A51P

82. MAR01156, EC 1.14.14.1
   6,7-dihydro-5-oxo-LTB4 + H+ + NADPH ⇌ 6,7-dihydro-LTB4 + NADP+  (peroxisome)
   Genes: CYP3A43 or CYP2D6 or CYP3A5 or CYP2C18 or CYP2E1 or CYP2J2 or CYP19A1 or CYP1B1 or CYP2C9 or CYP2C8 or CYP1A1 or CYP1A2 or CYP4B1 or CYP2U1 or CYP3A4 or CYP3A7 or CYP2C19 or CYP2S1 or CYP4F11 or CYP4Z1 or CYP4F12 or CYP4X1 or CYP4F8 or CYP2B6 or CYP2F1 or CYP2A13 or CYP2A7 or CYP2A6 or CYP3A7-CYP3A51P
   Evidence: PMID 9694844

83. MAR01160, EC 6.2.1.3
   5-oxo-12(R)-hydroxy-eicosa-(8E,10E,14Z)-trienoyl-CoA + AMP + PPi ⇌ 6,7-dihydro-5-oxo-LTB4 + ATP + CoA  (peroxisome)
   Genes: ACSL4 or ACSBG1 or ACSL3 or ACSBG2 or SLC27A2 or ACSL1 or ACSL6 or ACSL5 or MEIKIN
   Evidence: PMID 9784915

84. MAR01158, EC 6.2.1.3
   5-oxo-12(R)-hydroxy-eicosa-(8E,10E,14Z)-trienoyl-CoA + AMP + PPi → 6,7-dihydro-5-oxo-LTB4 + ATP + CoA  (mitochondria)
   Genes: ACSL4 or ACSBG1 or ACSL3 or ACSBG2 or SLC27A2 or ACSL1 or ACSL6 or ACSL5 or MEIKIN
   Evidence: PMID 9784915 Closed in the default model.

Subsystem: Leukotriene metabolism